Model Exported from COBRA Toolbox (arendma/COMMIT): Polyamine metabolism
Organism: Chlamydomonas reinhardtii
8 reactions and 15 genes.

1. agmatine deiminase, nucleus (AGDIn), EC 3.5.3.12
   Agmatine + H+ + H2O => N-carbamoylputrescine + Ammonium  (nucleus)
   Genes: Cre01.g009350.t1.2 or Cre01.g053300.t1.1

2. arginine decarboxylase, mitochondrial (ARDC)
   L-Arginine + H+ => Agmatine + CO2  (mitochondria)
   Genes: Cre02.g105150.t1.1

3. agmatine deiminase, mitochondria (AGDI), EC 3.5.3.12
   Agmatine + H+ + H2O => N-carbamoylputrescine + Ammonium  (mitochondria)
   Genes: Cre01.g009350.t1.2 or Cre01.g053300.t1.1

4. N-carbamoylputrescine amidase (CMPA), EC 3.5.1.53
   N-carbamoylputrescine + H+ + H2O => CO2 + Ammonium + Putrescine  (mitochondria)
   Genes: Cre12.g535750.t1.1 or Cre01.g035300.t1.2

5. putrescine:oxygen oxidoreductase (PTOR), EC 1.4.3.10, 1.4.3.22, 1.4.3.6
   H2O + O2 + Putrescine <=> 4-Aminobutanal + Hydrogen peroxide + Ammonium  (mitochondria)
   Genes: Cre13.g572750.t1.1 or Cre13.g572750.t2.1 or Cre13.g572750.t3.1

6. 4-Aminobutyraldehyde:NAD+ oxidoreductase (ABOR), EC 1.2.1, 1.2.1.3
   4-Aminobutanal + H2O + Nicotinamide adenine dinucleotide phosphate => 4-Aminobutanoate + 2 H+ + Nicotinamide adenine dinucleotide phosphate - reduced  (mitochondria)
   Genes: Cre12.g500150.t1.1

7. ornithine decarboxylase (ORDC)
   H+ + L-Ornithine => CO2 + Putrescine  (cytosol)
   Genes: Cre16.g683371.t1.1 or Cre03.g159500.t1.2 or Cre03.g159500.t2.1 or Cre03.g159500.t3.1 or Cre03.g159500.t4.1 or Cre03.g159500.t5.1

8. ornithine decarboxylase, chloroplast (ORDCh), EC 4.1.1.17
   H+ + L-Ornithine => CO2 + Putrescine  (chloroplast)
   Genes: Cre16.g683371.t1.1 or Cre03.g159500.t1.2 or Cre03.g159500.t2.1 or Cre03.g159500.t3.1 or Cre03.g159500.t4.1 or Cre03.g159500.t5.1

Genes: Cre13.g572750.t1.1, Cre13.g572750.t2.1, Cre13.g572750.t3.1, Cre12.g500150.t1.1, Cre01.g009350.t1.2, Cre01.g053300.t1.1, Cre02.g105150.t1.1, Cre12.g535750.t1.1, Cre01.g035300.t1.2, Cre16.g683371.t1.1, Cre03.g159500.t1.2, Cre03.g159500.t2.1, Cre03.g159500.t3.1, Cre03.g159500.t4.1, Cre03.g159500.t5.1